One subsystem of AGORA2 Escherichia coli KTE198, a genome-scale metabolic model of Escherichia coli KTE198, version 2.01: 1153 reactions (part 3 of 6).

- ATP [cytosol] + Cu2+ [periplasm] + H2O [cytosol] => ADP [cytosol] + Cu2+ [cytosol] + H+ [cytosol] + phosphate [cytosol]. Copper transport via ABC system, periplasmatic, no gene assigned.
- ATP [cytosol] + Cu2+ [cytosol] + H2O [cytosol] => ADP [cytosol] + Cu2+ [periplasm] + H+ [cytosol] + phosphate [cytosol]. Copper export via ATPase, periplasmatic, no gene assigned.
- cerivastatin-M1-glucuronide [extracellular space] <=> cerivastatin-M1-glucuronide [periplasm]. cerivastatin-M1-glucuronide diffusion extracellular to periplasm, no gene assigned.
- cerivastatin-M1-glucuronide [periplasm] + H+ [periplasm] => cerivastatin-M1-glucuronide [cytosol] + H+ [cytosol]. Glucuronate transport in via proton symport cerivastatin-M1-glucuronide, periplasmatic, no gene assigned.
- cerivastatin-M23-glucuronide [extracellular space] <=> cerivastatin-M23-glucuronide [periplasm]. cerivastatin-M23-glucuronide diffusion extracellular to periplasm, no gene assigned.
- cerivastatin-M23-glucuronide [periplasm] + H+ [periplasm] => cerivastatin-M23-glucuronide [cytosol] + H+ [cytosol]. Glucuronate transport in via proton symport cerivastatin-M23-glucuronide, periplasmatic, no gene assigned.
- Cyanate [extracellular space] <=> Cyanate [periplasm]. Cyanate diffusion extracellular to periplasm, no gene assigned.
- Cyanate [periplasm] + H+ [periplasm] => Cyanate [cytosol] + H+ [cytosol]. Cyanate transport via proton symport, periplasmatic, no gene assigned.
- Cytidine [extracellular space] <=> Cytidine [periplasm]. Cytidine diffusion extracellular to periplasm, no gene assigned.
- Cytidine [periplasm] + H+ [periplasm] => Cytidine [cytosol] + H+ [cytosol]. cytidine transport in via proton symport, periplasmatic, no gene assigned.
- Cytidine [periplasm] + Sodium [periplasm] => Cytidine [cytosol] + Sodium [cytosol]. Cytidine Transport in via Sodium Symport, periplasmatic, no gene assigned.
- Clonazepam [extracellular space] <=> Clonazepam [periplasm]. Clonazepam diffusion extracellular to periplasm, no gene assigned.
- Deaminated Amiodarone Glucuronide (M14) [extracellular space] <=> Deaminated Amiodarone Glucuronide (M14) [periplasm]. Deaminated Amiodarone Glucuronide (M14) diffusion extracellular to periplasm, no gene assigned.
- Deaminated Amiodarone Glucuronide (M14) [periplasm] + H+ [periplasm] => Deaminated Amiodarone Glucuronide (M14) [cytosol] + H+ [cytosol]. Glucuronate transport in via proton symport Deaminated Amiodarone Glucuronide (M14), periplasmatic, no gene assigned.
- Deaminated Amiodarone (M5) [cytosol] => Deaminated Amiodarone (M5) [periplasm]. beta-glucuronidase reaction product export Deaminated Amiodarone (M5), periplasmatic, no gene assigned.
- Deaminated Amiodarone (M5) [extracellular space] <=> Deaminated Amiodarone (M5) [periplasm]. Deaminated Amiodarone (M5) diffusion extracellular to periplasm, no gene assigned.
- 2-deoxyadenosine [extracellular space] <=> 2-deoxyadenosine [periplasm]. 2-deoxyadenosine diffusion extracellular to periplasm, no gene assigned.
- 2-deoxyadenosine [periplasm] + H+ [periplasm] <=> 2-deoxyadenosine [cytosol] + H+ [cytosol]. deoxyadenosine transport in via proton symport reversible, periplasmatic, no gene assigned.
- Diclofenac Acyl Glucuronide [extracellular space] <=> Diclofenac Acyl Glucuronide [periplasm]. Diclofenac Acyl Glucuronide diffusion extracellular to periplasm, no gene assigned.
- Diclofenac Acyl Glucuronide [periplasm] + H+ [periplasm] => Diclofenac Acyl Glucuronide [cytosol] + H+ [cytosol]. Glucuronate transport in via proton symport Diclofenac Acyl Glucuronide, periplasmatic, no gene assigned.
- Diclofenac [cytosol] => Diclofenac [periplasm]. beta-glucuronidase reaction product export Diclofenac, periplasmatic, no gene assigned.
- Diclofenac [extracellular space] <=> Diclofenac [periplasm]. Diclofenac diffusion extracellular to periplasm, no gene assigned.
- deoxycholic acid [extracellular space] <=> deoxycholic acid [periplasm]. deoxycholic acid diffusion extracellular to periplasm, no gene assigned.
- Deoxycytidine [extracellular space] <=> Deoxycytidine [periplasm]. Deoxycytidine diffusion extracellular to periplasm, no gene assigned.
- Deoxycytidine [periplasm] + H+ [periplasm] <=> Deoxycytidine [cytosol] + H+ [cytosol]. deoxycytidine transport in via proton symport reversible, periplasmatic, no gene assigned.
- Di-N-Desethylamiodarone Glucuronide Conjugate (DDEA_Glc) [extracellular space] <=> Di-N-Desethylamiodarone Glucuronide Conjugate (DDEA_Glc) [periplasm]. Di-N-Desethylamiodarone Glucuronide Conjugate (DDEA_Glc)  diffusion extracellular to periplasm, no gene assigned.
- Di-N-Desethylamiodarone Glucuronide Conjugate (DDEA_Glc) [periplasm] + H+ [periplasm] => Di-N-Desethylamiodarone Glucuronide Conjugate (DDEA_Glc) [cytosol] + H+ [cytosol]. Glucuronate transport in via proton symport Di-N-Desethylamiodarone Glucuronide Conjugate (DDEA_Glc), periplasmatic, no gene assigned.
- Di-N-Desethylamiodarone (DDEA) [cytosol] => Di-N-Desethylamiodarone (DDEA) [periplasm]. beta-glucuronidase reaction product export Di-N-Desethylamiodarone (DDEA), periplasmatic, no gene assigned.
- Di-N-Desethylamiodarone (DDEA) [extracellular space] <=> Di-N-Desethylamiodarone (DDEA) [periplasm]. Di-N-Desethylamiodarone (DDEA)  diffusion extracellular to periplasm, no gene assigned.
- Desmethylastemozole Glucuronide [extracellular space] <=> Desmethylastemozole Glucuronide [periplasm]. Desmethylastemozole Glucuronide diffusion extracellular to periplasm, no gene assigned.
- Desmethylastemozole Glucuronide [periplasm] + H+ [periplasm] => Desmethylastemozole Glucuronide [cytosol] + H+ [cytosol]. Glucuronate transport in via proton symport Desmethylastemozole Glucuronide, periplasmatic, no gene assigned.
- Desmethylastemizole [cytosol] => Desmethylastemizole [periplasm]. beta-glucuronidase reaction product export Desmethylastemizole, periplasmatic, no gene assigned.
- Desmethylastemizole [extracellular space] <=> Desmethylastemizole [periplasm]. Desmethylastemizole diffusion extracellular to periplasm, no gene assigned.
- Gemcitabine [extracellular space] <=> Gemcitabine [periplasm]. Gemcitabine diffusion extracellular to periplasm, no gene assigned.
- Gemcitabine + H2O + H+ => 2,2-Difluorodeoxyuridine + Ammonium in the periplasm. Cytidine Deaminase (Gemcitabine), periplasmatic, no gene assigned.
- 2,2-Difluorodeoxyuridine [extracellular space] <=> 2,2-Difluorodeoxyuridine [periplasm]. 2,2-Difluorodeoxyuridine diffusion extracellular to periplasm, no gene assigned.
- glycochenodeoxycholate [extracellular space] <=> glycochenodeoxycholate [periplasm]. glycochenodeoxycholate diffusion extracellular to periplasm, no gene assigned.
- Deoxyguanosine [extracellular space] <=> Deoxyguanosine [periplasm]. Deoxyguanosine diffusion extracellular to periplasm, no gene assigned.
- Deoxyguanosine [periplasm] + H+ [periplasm] => Deoxyguanosine [cytosol] + H+ [cytosol]. deoxyguanosine transport in via proton symport, periplasmatic, no gene assigned.
- 2,3-dihydroxicinnamic acid [extracellular space] <=> 2,3-dihydroxicinnamic acid [periplasm]. 2,3-dihydroxicinnamic acid diffusion extracellular to periplasm, no gene assigned.
- 2,3-dihydroxicinnamic acid [periplasm] + H+ [periplasm] <=> 2,3-dihydroxicinnamic acid [cytosol] + H+ [cytosol]. 2,3-dihydroxicinnamic acid transport in via proton symport reversible, periplasmatic, no gene assigned.
- 3-(2,3-Dihydroxyphenyl)propanoate [extracellular space] <=> 3-(2,3-Dihydroxyphenyl)propanoate [periplasm]. 3-(2,3-Dihydroxyphenyl)propanoate diffusion extracellular to periplasm, no gene assigned.
- 3-(2,3-Dihydroxyphenyl)propanoate [periplasm] + H+ [periplasm] <=> 3-(2,3-Dihydroxyphenyl)propanoate [cytosol] + H+ [cytosol]. 3-(2,3-Dihydroxyphenyl)propanoate transport in via proton symport reversible, periplasmatic, no gene assigned.
- Digoxin 16-Glucuronide [extracellular space] <=> Digoxin 16-Glucuronide [periplasm]. Digoxin 16-Glucuronide diffusion extracellular to periplasm, no gene assigned.
- Digoxin 16-Glucuronide [periplasm] + H+ [periplasm] => Digoxin 16-Glucuronide [cytosol] + H+ [cytosol]. Glucuronate transport in via proton symport Digoxin 16-Glucuronide, periplasmatic, no gene assigned.
- Digoxin [cytosol] => Digoxin [periplasm]. beta-glucuronidase reaction product export Digoxin, periplasmatic, no gene assigned.
- Digoxin [extracellular space] <=> Digoxin [periplasm]. Digoxin diffusion extracellular to periplasm, no gene assigned.
- Deoxyinosine [extracellular space] <=> Deoxyinosine [periplasm]. Deoxyinosine diffusion extracellular to periplasm, no gene assigned.
- Deoxyinosine [periplasm] + H+ [periplasm] => Deoxyinosine [cytosol] + H+ [cytosol]. deoxyinosine transport in via proton symport, periplasmatic, no gene assigned.
- Deleobuvir Glucuronide [extracellular space] <=> Deleobuvir Glucuronide [periplasm]. Deleobuvir Glucuronide diffusion extracellular to periplasm, no gene assigned.
- Deleobuvir Glucuronide [periplasm] + H+ [periplasm] => Deleobuvir Glucuronide [cytosol] + H+ [cytosol]. Glucuronate transport in via proton symport Deleobuvir Glucuronide, periplasmatic, no gene assigned.
- Deleobuvir [cytosol] => Deleobuvir [periplasm]. beta-glucuronidase reaction product export Deleobuvir, periplasmatic, no gene assigned.
- Deleobuvir [extracellular space] <=> Deleobuvir [periplasm]. Deleobuvir diffusion extracellular to periplasm, no gene assigned.
- Dimethylamine [extracellular space] <=> Dimethylamine [periplasm]. Dimethylamine diffusion extracellular to periplasm, no gene assigned.
- Dimethylamine [periplasm] + H+ [periplasm] <=> Dimethylamine [cytosol] + H+ [cytosol]. Dimethylamine transport via proton symport, reversible, periplasmatic, no gene assigned.
- Dimethyl sulfoxide [extracellular space] <=> Dimethyl sulfoxide [periplasm]. Dimethyl sulfoxide diffusion extracellular to periplasm, no gene assigned.
- Dimethyl sulfide [extracellular space] <=> Dimethyl sulfide [periplasm]. Dimethyl sulfide diffusion extracellular to periplasm, no gene assigned.
- 5-O-Desmethyl Donepezil [cytosol] => 5-O-Desmethyl Donepezil [periplasm]. beta-glucuronidase reaction product export 5-O-Desmethyl Donepezil, periplasmatic, no gene assigned.
- 5-O-Desmethyl Donepezil [extracellular space] <=> 5-O-Desmethyl Donepezil [periplasm]. 5-O-Desmethyl Donepezil diffusion extracellular to periplasm, no gene assigned.
- 6-O-Desmethyldonepezil [cytosol] => 6-O-Desmethyldonepezil [periplasm]. beta-glucuronidase reaction product export 6-O-Desmethyldonepezil, periplasmatic, no gene assigned.
- 6-O-Desmethyldonepezil [extracellular space] <=> 6-O-Desmethyldonepezil [periplasm]. 6-O-Desmethyldonepezil diffusion extracellular to periplasm, no gene assigned.
- Donepezil Metabolite M11 [extracellular space] <=> Donepezil Metabolite M11 [periplasm]. Donepezil Metabolite M11 diffusion extracellular to periplasm, no gene assigned.
- Donepezil Metabolite M11 [periplasm] + H+ [periplasm] => Donepezil Metabolite M11 [cytosol] + H+ [cytosol]. Glucuronate transport in via proton symport Donepezil Metabolite M11, periplasmatic, no gene assigned.
- Donepezil Metabolite M12 [extracellular space] <=> Donepezil Metabolite M12 [periplasm]. Donepezil Metabolite M12 diffusion extracellular to periplasm, no gene assigned.
- Donepezil Metabolite M12 [periplasm] + H+ [periplasm] => Donepezil Metabolite M12 [cytosol] + H+ [cytosol]. Glucuronate transport in via proton symport Donepezil Metabolite M12, periplasmatic, no gene assigned.
- Donepezil Metabolite M13 [extracellular space] <=> Donepezil Metabolite M13 [periplasm]. Donepezil Metabolite M13 diffusion extracellular to periplasm, no gene assigned.
- Donepezil Metabolite M13 [periplasm] + H+ [periplasm] => Donepezil Metabolite M13 [cytosol] + H+ [cytosol]. Glucuronate transport in via proton symport Donepezil Metabolite M13, periplasmatic, no gene assigned.
- Donepezil Metabolite M14 [extracellular space] <=> Donepezil Metabolite M14 [periplasm]. Donepezil Metabolite M14 diffusion extracellular to periplasm, no gene assigned.
- Donepezil Metabolite M14 [periplasm] + H+ [periplasm] => Donepezil Metabolite M14 [cytosol] + H+ [cytosol]. Glucuronate transport in via proton symport Donepezil Metabolite M14, periplasmatic, no gene assigned.
- Donepezil Metabolite M9 [cytosol] => Donepezil Metabolite M9 [periplasm]. beta-glucuronidase reaction product export Donepezil Metabolite M9, periplasmatic, no gene assigned.
- Donepezil Metabolite M9 [extracellular space] <=> Donepezil Metabolite M9 [periplasm]. Donepezil Metabolite M9 diffusion extracellular to periplasm, no gene assigned.
- Etravarine Dihydroxylated Glucuronide [extracellular space] <=> Etravarine Dihydroxylated Glucuronide [periplasm]. Etravarine Dihydroxylated Glucuronide diffusion extracellular to periplasm, no gene assigned.
- Etravarine Dihydroxylated Glucuronide [periplasm] + H+ [periplasm] => Etravarine Dihydroxylated Glucuronide [cytosol] + H+ [cytosol]. Glucuronate transport in via proton symport Etravarine Dihydroxylated Glucuronide, periplasmatic, no gene assigned.
- Etravarine Dihydroxylated (M4, M5, M6) [cytosol] => Etravarine Dihydroxylated (M4, M5, M6) [periplasm]. beta-glucuronidase reaction product export Etravarine Dihydroxylated (M4  M5  M6), periplasmatic, no gene assigned.
- Etravarine Dihydroxylated (M4, M5, M6) [extracellular space] <=> Etravarine Dihydroxylated (M4, M5, M6) [periplasm]. Etravarine Dihydroxylated (M4, M5, M6) diffusion extracellular to periplasm, no gene assigned.
- Dihydroxyvoriconazole Glucuronide [extracellular space] <=> Dihydroxyvoriconazole Glucuronide [periplasm]. Dihydroxyvoriconazole Glucuronide diffusion extracellular to periplasm, no gene assigned.
- Dihydroxyvoriconazole Glucuronide [periplasm] + H+ [periplasm] => Dihydroxyvoriconazole Glucuronide [cytosol] + H+ [cytosol]. Glucuronate transport in via proton symport Dihydroxyvoriconazole Glucuronide, periplasmatic, no gene assigned.
- Dihydroxyvoriconazole [cytosol] => Dihydroxyvoriconazole [periplasm]. beta-glucuronidase reaction product export Dihydroxyvoriconazole, periplasmatic, no gene assigned.
- Dihydroxyvoriconazole [extracellular space] <=> Dihydroxyvoriconazole [periplasm]. Dihydroxyvoriconazole diffusion extracellular to periplasm, no gene assigned.
- 2-deoxy-D-ribose [extracellular space] <=> 2-deoxy-D-ribose [periplasm]. 2-deoxy-D-ribose diffusion extracellular to periplasm, no gene assigned.
- ATP [cytosol] + 2-deoxy-D-ribose [periplasm] + H2O [cytosol] => ADP [cytosol] + 2-deoxy-D-ribose [cytosol] + H+ [cytosol] + phosphate [cytosol]. Deoxyribose transport via ABC system, periplasmatic, no gene assigned.
- Deoxyuridine [extracellular space] <=> Deoxyuridine [periplasm]. Deoxyuridine diffusion extracellular to periplasm, no gene assigned.
- Deoxyuridine [periplasm] + H+ [periplasm] => Deoxyuridine [cytosol] + H+ [cytosol]. deoxyuridine transport in via proton symport, periplasmatic, no gene assigned.
- Dextrorphan O-Glucuronide [extracellular space] <=> Dextrorphan O-Glucuronide [periplasm]. Dextrorphan O-Glucuronide diffusion extracellular to periplasm, no gene assigned.
- Dextrorphan O-Glucuronide [periplasm] + H+ [periplasm] => Dextrorphan O-Glucuronide [cytosol] + H+ [cytosol]. Glucuronate transport in via proton symport Dextrorphan O-Glucuronide, periplasmatic, no gene assigned.
- Dextrorphan [cytosol] => Dextrorphan [periplasm]. beta-glucuronidase reaction product export Dextrorphan, periplasmatic, no gene assigned.
- Dextrorphan [extracellular space] <=> Dextrorphan [periplasm]. Dextrorphan diffusion extracellular to periplasm, no gene assigned.
- Efavirenz Glucuronide [extracellular space] <=> Efavirenz Glucuronide [periplasm]. Efavirenz Glucuronide diffusion extracellular to periplasm, no gene assigned.
- Efavirenz Glucuronide [periplasm] + H+ [periplasm] => Efavirenz Glucuronide [cytosol] + H+ [cytosol]. Glucuronate transport in via proton symport Efavirenz Glucuronide, periplasmatic, no gene assigned.
- Efavirenz [cytosol] => Efavirenz [periplasm]. beta-glucuronidase reaction product export Efavirenz, periplasmatic, no gene assigned.
- Efavirenz [extracellular space] <=> Efavirenz [periplasm]. Efavirenz diffusion extracellular to periplasm, no gene assigned.
- Eltrombopag Glucuronide (M2) [extracellular space] <=> Eltrombopag Glucuronide (M2) [periplasm]. Eltrombopag Glucuronide (M2) diffusion extracellular to periplasm, no gene assigned.
- Eltrombopag Glucuronide (M2) [periplasm] + H+ [periplasm] => Eltrombopag Glucuronide (M2) [cytosol] + H+ [cytosol]. Glucuronate transport in via proton symport Eltrombopag Glucuronide (M2), periplasmatic, no gene assigned.
- Eltrombopag M3 (Glucuronide Conjugate) [extracellular space] <=> Eltrombopag M3 (Glucuronide Conjugate) [periplasm]. Eltrombopag M3 (Glucuronide Conjugate) diffusion extracellular to periplasm, no gene assigned.
- Eltrombopag M3 (Glucuronide Conjugate) [periplasm] + H+ [periplasm] => Eltrombopag M3 (Glucuronide Conjugate) [cytosol] + H+ [cytosol]. Glucuronate transport in via proton symport Eltrombopag M3 (Glucuronide Conjugate), periplasmatic, no gene assigned.
- Eltrombopag M4 (Glucuronide Conjugate) [extracellular space] <=> Eltrombopag M4 (Glucuronide Conjugate) [periplasm]. Eltrombopag M4 (Glucuronide Conjugate) diffusion extracellular to periplasm, no gene assigned.
- Eltrombopag M4 (Glucuronide Conjugate) [periplasm] + H+ [periplasm] => Eltrombopag M4 (Glucuronide Conjugate) [cytosol] + H+ [cytosol]. Glucuronate transport in via proton symport Eltrombopag M4 (Glucuronide Conjugate), periplasmatic, no gene assigned.
- Eltrombopag [cytosol] => Eltrombopag [periplasm]. beta-glucuronidase reaction product export Eltrombopag, periplasmatic, no gene assigned.
- Eltrombopag [extracellular space] <=> Eltrombopag [periplasm]. Eltrombopag diffusion extracellular to periplasm, no gene assigned.
- 17beta-estradiol 3-glucosiduronic acid [extracellular space] <=> 17beta-estradiol 3-glucosiduronic acid [periplasm]. 17beta-estradiol 3-glucosiduronic acid diffusion extracellular to periplasm, no gene assigned.
- 17beta-estradiol 3-glucosiduronic acid [periplasm] + H+ [periplasm] => 17beta-estradiol 3-glucosiduronic acid [cytosol] + H+ [cytosol]. Glucuronate transport in via proton symport estradiol-17-glucuronide, periplasmatic, no gene assigned.
- Estradiol c [cytosol] => Estradiol c [periplasm]. beta-glucuronidase reaction product export estradiol, periplasmatic, no gene assigned.
- Estradiol c [extracellular space] <=> Estradiol c [periplasm]. estradiol diffusion extracellular to periplasm, no gene assigned.
- 16-Glucuronide-estriol [extracellular space] <=> 16-Glucuronide-estriol [periplasm]. 16-Glucuronide-estriol diffusion extracellular to periplasm, no gene assigned.
- 16-Glucuronide-estriol [periplasm] + H+ [periplasm] => 16-Glucuronide-estriol [cytosol] + H+ [cytosol]. Glucuronate transport in via proton symport estriol-16-glucuronide, periplasmatic, no gene assigned.
- Estriol c [cytosol] => Estriol c [periplasm]. beta-glucuronidase reaction product export estriol, periplasmatic, no gene assigned.
- Estriol c [extracellular space] <=> Estriol c [periplasm]. estriol diffusion extracellular to periplasm, no gene assigned.
- estrone 3-glucosiduronic acid [extracellular space] <=> estrone 3-glucosiduronic acid [periplasm]. estrone 3-glucosiduronic acid diffusion extracellular to periplasm, no gene assigned.
- estrone 3-glucosiduronic acid [periplasm] + H+ [periplasm] => estrone 3-glucosiduronic acid [cytosol] + H+ [cytosol]. Glucuronate transport in via proton symport Estrone-3-glucuronide, periplasmatic, no gene assigned.
- Estrone cytosol [extracellular space] <=> Estrone cytosol [periplasm]. estrone diffusion extracellular to periplasm, no gene assigned.
- Estrone cytosol [cytosol] => Estrone cytosol [periplasm]. beta-glucuronidase reaction product export estrone, periplasmatic, no gene assigned.
- ethanesulfonate [extracellular space] <=> ethanesulfonate [periplasm]. ethanesulfonate diffusion extracellular to periplasm, no gene assigned.
- ATP [cytosol] + ethanesulfonate [periplasm] + H2O [cytosol] => ADP [cytosol] + ethanesulfonate [cytosol] + H+ [cytosol] + phosphate [cytosol]. ethanesulfonate transport via ABC system, periplasmatic, no gene assigned.
- Ethanol [extracellular space] <=> Ethanol [periplasm]. ethanol diffusion extracellular to periplasm, no gene assigned.
- Ethanol [periplasm] + H+ [periplasm] <=> Ethanol [cytosol] + H+ [cytosol]. ethanol reversible transport via proton symport, periplasmatic, no gene assigned.
- Ezetimibe Glucuronide [extracellular space] <=> Ezetimibe Glucuronide [periplasm]. Ezetimibe Glucuronide diffusion extracellular to periplasm, no gene assigned.
- Ezetimibe Glucuronide [periplasm] + H+ [periplasm] => Ezetimibe Glucuronide [cytosol] + H+ [cytosol]. Glucuronate transport in via proton symport Ezetimibe Glucuronide, periplasmatic, no gene assigned.
- Ezetimibe [cytosol] => Ezetimibe [periplasm]. beta-glucuronidase reaction product export Ezetimibe, periplasmatic, no gene assigned.
- Ezetimibe [extracellular space] <=> Ezetimibe [periplasm]. Ezetimibe diffusion extracellular to periplasm, no gene assigned.
- formaldehyde [extracellular space] <=> formaldehyde [periplasm]. formaldehyde diffusion extracellular to periplasm, no gene assigned.
- formaldehyde [periplasm] <=> formaldehyde [cytosol]. Free Diffusion, periplasmatic, no gene assigned.
- 5-Fluorocytosine [extracellular space] <=> 5-Fluorocytosine [periplasm]. 5-Fluorocytosine diffusion extracellular to periplasm, no gene assigned.
- 5-Fluorocytosine [periplasm] <=> 5-Fluorocytosine [cytosol]. 5-fluorocytosine transport via Faciliated Diffusion, periplasmatic, no gene assigned.
- Fe2+ [extracellular space] <=> Fe2+ [periplasm]. Fe2+ diffusion extracellular to periplasm, no gene assigned.
- ATP [cytosol] + Fe2+ [periplasm] + H2O [cytosol] => ADP [cytosol] + Fe2+ [cytosol] + H+ [cytosol] + phosphate [cytosol]. iron (II) transport via ABC system, periplasmatic, no gene assigned.
- Fe3+ [extracellular space] <=> Fe3+ [periplasm]. Fe3+ diffusion extracellular to periplasm, no gene assigned.
- ATP [cytosol] + Fe3+ [periplasm] + H2O [cytosol] => ADP [cytosol] + Fe3+ [cytosol] + H+ [cytosol] + phosphate [cytosol]. iron (III) transport via ABC system, periplasmatic (EC 3.6.3.30), no gene assigned.
- Fe3+ [periplasm] => Fe3+ [cytosol]. iron III transport, periplasmatic, no gene assigned.
- Ferrichrome [extracellular space] <=> Ferrichrome [periplasm]. Ferrichrome diffusion extracellular to periplasm, no gene assigned.
- ATP [cytosol] + Ferrichrome [periplasm] + H2O [cytosol] => ADP [cytosol] + Ferrichrome [cytosol] + H+ [cytosol] + phosphate [cytosol]. Ferrichrome transport via ABC module, periplasmatic (EC 3.6.3.34), no gene assigned.
- Folate [cytosol] => Folate [periplasm]. Folate secretion, periplasmatic, no gene assigned.
- Folate [extracellular space] <=> Folate [periplasm]. Folate diffusion extracellular to periplasm, no gene assigned.
- Formate [extracellular space] <=> Formate [periplasm]. Formate diffusion extracellular to periplasm, no gene assigned.
- Formate [periplasm] + H+ [periplasm] <=> Formate [cytosol] + H+ [cytosol]. formate transport in via proton symport, periplasmatic, no gene assigned.
- D-Fructuronate [extracellular space] <=> D-Fructuronate [periplasm]. D-Fructuronate diffusion extracellular to periplasm, no gene assigned.
- D-Fructuronate [periplasm] + H+ [periplasm] <=> D-Fructuronate [cytosol] + H+ [cytosol]. D-fructuronate transport via proton symport, reversible, periplasmatic, no gene assigned.
- D-Fructose [extracellular space] <=> D-Fructose [periplasm]. D-Fructose diffusion extracellular to periplasm, no gene assigned.
- D-Fructose [periplasm] + Phosphoenolpyruvate [cytosol] => D-Fructose 1-phosphate [cytosol] + Pyruvate [cytosol]. D-fructose transport via PEP:Pyr PTS, periplasmatic, no gene assigned.
- L-Fucose 1-phosphate [extracellular space] <=> L-Fucose 1-phosphate [periplasm]. L-Fucose 1-phosphate diffusion extracellular to periplasm, no gene assigned.
- L-Fucose 1-phosphate [periplasm] + 2 phosphate [cytosol] <=> L-Fucose 1-phosphate [cytosol] + 2 phosphate [periplasm]. Fucose 1-phosphate transport via phosphate antiport, periplasmatic, no gene assigned.
- Fumarate [extracellular space] <=> Fumarate [periplasm]. Fumarate diffusion extracellular to periplasm, no gene assigned.
- Fumarate [periplasm] + 2 H+ [periplasm] => Fumarate [cytosol] + 2 H+ [cytosol]. Fumarate transport via proton symport (2 H), periplasmatic, no gene assigned.
- Fumarate [cytosol] <=> Fumarate [periplasm]. Fumarate transport via diffusion, periplasmatic, no gene assigned.
- Fumarate [periplasm] + H+ [periplasm] => Fumarate [cytosol] + H+ [cytosol]. fumarate irreversible transport via symport, periplasmatic, no gene assigned.
- fluvstatin-glucuronide [extracellular space] <=> fluvstatin-glucuronide [periplasm]. fluvstatin-glucuronide diffusion extracellular to periplasm, no gene assigned.
- fluvstatin-glucuronide [periplasm] + H+ [periplasm] => fluvstatin-glucuronide [cytosol] + H+ [cytosol]. Glucuronate transport in via proton symport fluvstatin-glucuronide, periplasmatic, no gene assigned.
- des-isopropyl-dihydro-fluvastatin-tetranor-glucuronide [extracellular space] <=> des-isopropyl-dihydro-fluvastatin-tetranor-glucuronide [periplasm]. des-isopropyl-dihydro-fluvastatin-tetranor-glucuronide diffusion extracellular to periplasm, no gene assigned.
- des-isopropyl-dihydro-fluvastatin-tetranor-glucuronide [periplasm] + H+ [periplasm] => des-isopropyl-dihydro-fluvastatin-tetranor-glucuronide [cytosol] + H+ [cytosol]. Glucuronate transport in via proton symport des-isopropyl-dihydro-fluvastatin-tetranor-glucuronide, periplasmatic, no gene assigned.
- des-isopropyl-dihydro-fluvastatin-tetranor [cytosol] => des-isopropyl-dihydro-fluvastatin-tetranor [periplasm]. beta-glucuronidase reaction product export des-isopropyl-dihydro-fluvastatin-tetranor, periplasmatic, no gene assigned.
- des-isopropyl-dihydro-fluvastatin-tetranor [extracellular space] <=> des-isopropyl-dihydro-fluvastatin-tetranor [periplasm]. des-isopropyl-dihydro-fluvastatin-tetranor diffusion extracellular to periplasm, no gene assigned.
- fluvastatin [cytosol] => fluvastatin [periplasm]. beta-glucuronidase reaction product export fluvastatin, periplasmatic, no gene assigned.
- fluvastatin [extracellular space] <=> fluvastatin [periplasm]. fluvastatin diffusion extracellular to periplasm, no gene assigned.
- D-Glucose 6-phosphate [extracellular space] <=> D-Glucose 6-phosphate [periplasm]. D-Glucose 6-phosphate diffusion extracellular to periplasm, no gene assigned.
- D-Glucose 6-phosphate [periplasm] + 2 phosphate [cytosol] => D-Glucose 6-phosphate [cytosol] + 2 phosphate [periplasm]. Glucose-6-phosphate transport via phosphate antiport, periplasmatic, no gene assigned.
- D-Galactonate [extracellular space] <=> D-Galactonate [periplasm]. D-Galactonate diffusion extracellular to periplasm, no gene assigned.
- D-Galactonate [periplasm] + H+ [periplasm] <=> D-Galactonate [cytosol] + H+ [cytosol]. D-galactonate transport via proton symport, reversible, periplasmatic, no gene assigned.
- D-Galactarate [extracellular space] <=> D-Galactarate [periplasm]. D-Galactarate diffusion extracellular to periplasm, no gene assigned.
- D-Galactarate [periplasm] + H+ [periplasm] <=> D-Galactarate [cytosol] + H+ [cytosol]. galactarate transport in via proton symport, periplasmatic, no gene assigned.
- galactitol [extracellular space] <=> galactitol [periplasm]. galactitol diffusion extracellular to periplasm, no gene assigned.
- galactitol [periplasm] + Phosphoenolpyruvate [cytosol] => Galactitol 1-phosphate [cytosol] + Pyruvate [cytosol]. Galactitol transport via PEP:Pyr PTS, periplasmatic, no gene assigned.
- D-Galacturonate [cytosol] + H+ [cytosol] <=> D-Galacturonate [periplasm] + H+ [periplasm]. galacturonate transport in via proton symport, periplasmatic, no gene assigned.
- D-Galacturonate [extracellular space] <=> D-Galacturonate [periplasm]. D-Galacturonate diffusion extracellular to periplasm, no gene assigned.
- D-Galactose [extracellular space] <=> D-Galactose [periplasm]. D-Galactose diffusion extracellular to periplasm, no gene assigned.
- ATP [cytosol] + D-Galactose [periplasm] + H2O [cytosol] => ADP [cytosol] + D-Galactose [cytosol] + H+ [cytosol] + phosphate [cytosol]. D-galactose transport via ABC system, periplasmatic (EC 3.6.3.17), no gene assigned.
- D-Galactose [periplasm] <=> D-Galactose [cytosol]. Galactose Transport (Uniport), periplasmatic, no gene assigned.
- D-Galactose [periplasm] + 2 H+ [periplasm] => D-Galactose [cytosol] + 2 H+ [cytosol]. D-Galactose Transport via Proton Symport, periplasmatic, no gene assigned.
- D-Glucosamine [extracellular space] <=> D-Glucosamine [periplasm]. D-Glucosamine diffusion extracellular to periplasm, no gene assigned.
- D-Glucosamine [periplasm] + Phosphoenolpyruvate [cytosol] => D-Glucosamine 6-phosphate [cytosol] + Pyruvate [cytosol]. D-glucosamine transport via PEP:Pyr PTS, periplasmatic, no gene assigned.
- gamma-butyrobetaine [cytosol] => gamma-butyrobetaine [periplasm]. gamma-butyrobetaine transport, periplasmatic, no gene assigned.
- glycocholate [extracellular space] <=> glycocholate [periplasm]. Glycocholate diffusion extracellular to periplasm, no gene assigned.
- glucuronide-conjugate of 3-methoxy-acetaminophen [extracellular space] <=> glucuronide-conjugate of 3-methoxy-acetaminophen [periplasm]. glucuronide-conjugate of 3-methoxy-acetaminophen diffusion extracellular to periplasm, no gene assigned.
- glucuronide-conjugate of 3-methoxy-acetaminophen [periplasm] + H+ [periplasm] => glucuronide-conjugate of 3-methoxy-acetaminophen [cytosol] + H+ [cytosol]. Glucuronate transport in via proton symport glucuronide-conjugate of 3-methoxy-acetaminophen, periplasmatic, no gene assigned.
- D-gluconate [extracellular space] <=> D-gluconate [periplasm]. D-gluconate diffusion extracellular to periplasm, no gene assigned.
- D-gluconate [periplasm] + H+ [periplasm] <=> D-gluconate [cytosol] + H+ [cytosol]. D-gluconate transport via proton symport, reversible, periplasmatic, no gene assigned.
- D-glucarate(2-) [extracellular space] <=> D-glucarate(2-) [periplasm]. D-glucarate(2-) diffusion extracellular to periplasm, no gene assigned.
- D-glucarate(2-) [periplasm] + H+ [periplasm] <=> D-glucarate(2-) [cytosol] + H+ [cytosol]. glucarate transport in via proton symport, periplasmatic, no gene assigned.
- D-glucuronate [extracellular space] <=> D-glucuronate [periplasm]. D-glucuronate diffusion extracellular to periplasm, no gene assigned.
- D-glucuronate [periplasm] + H+ [periplasm] <=> D-glucuronate [cytosol] + H+ [cytosol]. glucuronate transport in via proton symport, periplasmatic, no gene assigned.
- D-glucose [extracellular space] <=> D-glucose [periplasm]. D-glucose diffusion extracellular to periplasm, no gene assigned.
- ATP [cytosol] + D-glucose [periplasm] + H2O [cytosol] => ADP [cytosol] + D-glucose [cytosol] + H+ [cytosol] + phosphate [cytosol]. D-glucose transport via ABC system, periplasmatic (EC 3.6.3.17), no gene assigned.
- D-glucose [periplasm] + Phosphoenolpyruvate [cytosol] => D-Glucose 6-phosphate [cytosol] + Pyruvate [cytosol]. D-glucose transport via PEP:Pyr PTS, periplasmatic, no gene assigned.
- L-glutamine [extracellular space] <=> L-glutamine [periplasm]. L-glutamine diffusion extracellular to periplasm, no gene assigned.
- ATP [cytosol] + L-glutamine [periplasm] + H2O [cytosol] => ADP [cytosol] + L-glutamine [cytosol] + H+ [cytosol] + phosphate [cytosol]. L-glutamine transport via ABC system, periplasmatic (EC 3.6.3.21), no gene assigned.
- L-glutamine [periplasm] + H+ [periplasm] <=> L-glutamine [cytosol] + H+ [cytosol]. L-glutamine reversible transport via proton symport, periplasmatic, no gene assigned.
- Galantamine Glucuronide [extracellular space] <=> Galantamine Glucuronide [periplasm]. Galantamine Glucuronide diffusion extracellular to periplasm, no gene assigned.
- Galantamine Glucuronide [periplasm] + H+ [periplasm] => Galantamine Glucuronide [cytosol] + H+ [cytosol]. Glucuronate transport in via proton symport Galantamine Glucuronide, periplasmatic, no gene assigned.
- Galantamine [cytosol] => Galantamine [periplasm]. beta-glucuronidase reaction product export Galantamine, periplasmatic, no gene assigned.
- Galantamine [extracellular space] <=> Galantamine [periplasm]. Galantamine diffusion extracellular to periplasm, no gene assigned.
- L-glutamate [extracellular space] <=> L-glutamate [periplasm]. L-glutamate diffusion extracellular to periplasm, no gene assigned.
- ATP [cytosol] + L-glutamate [periplasm] + H2O [cytosol] => ADP [cytosol] + L-glutamate [cytosol] + H+ [cytosol] + phosphate [cytosol]. L-glutamate transport via ABC system, periplasmatic (EC 3.6.3.21), no gene assigned.
- L-glutamate [periplasm] + H+ [periplasm] => L-glutamate [cytosol] + H+ [cytosol]. L-glutamate transport in via proton symport, periplasmatic, no gene assigned.
- L-glutamate [periplasm] + Sodium [periplasm] => L-glutamate [cytosol] + Sodium [cytosol]. Major Facilitator (Mfs) Tcdb:2.A.18.6.3, periplasmatic, no gene assigned.
- Glycyl-L-asparagine [extracellular space] <=> Glycyl-L-asparagine [periplasm]. Glycyl-L-asparagine diffusion extracellular to periplasm, no gene assigned.
- ATP [cytosol] + Glycyl-L-asparagine [periplasm] + H2O [cytosol] => ADP [cytosol] + Glycyl-L-asparagine [cytosol] + H+ [cytosol] + phosphate [cytosol]. Glycyl-L-asparagine transport via ABC system, periplasmatic, no gene assigned.
- Glycyl-L-aspartate [extracellular space] <=> Glycyl-L-aspartate [periplasm]. Glycyl-L-aspartate diffusion extracellular to periplasm, no gene assigned.
- ATP [cytosol] + Glycyl-L-aspartate [periplasm] + H2O [cytosol] => ADP [cytosol] + Glycyl-L-aspartate [cytosol] + H+ [cytosol] + phosphate [cytosol]. Glycyl-L-aspartate transport via ABC system, periplasmatic, no gene assigned.

Subsystem: Transport, periplasmatic